1962403.0 (lanl/friendlyNets): Biotin metabolism
Organism: Novosphingobium sp. PC22D
6 reactions and 4 genes.
The model file names no subsystems; reactions are grouped by the subsystem or pathway that their identifiers have in BiGG, VMH, KEGG or MetaCyc, so a group may be only a fragment of its pathway.

1. Biotin:CoA ligase (AMP-forming) (rxn00792_c0), EC 6.2.1.11, 6.3.4.10, 6.3.4.11
   BIOT + ATP → PPi + Biotinyl-5-AMP  (cytosol)
   Genes: WP_098105234.1

2. Biotinyl-5'-AMP:apo-[carboxylase] ligase (AMP-forming) (rxn06864_c0), EC 6.3.4.10, 6.3.4.11, 6.3.4.15
   Biotinyl-5-AMP + Apo-[carboxylase] ⇌ Holo-[carboxylase] + AMP + H+  (cytosol)
   Genes: WP_098105234.1

3. 6-Carboxyhexanoyl-CoA:L-alanine C-carboxyhexanoyltransferase (decarboxylating) (rxn02297_c0), EC 2.3.1.47
   Pimeloyl-CoA + L-Alanine + H+ → CoA + CO2 + 8-Amino-7-oxononanoate  (cytosol)
   Genes: WP_098105706.1

4. S-Adenosyl-L-methionine:8-amino-7-oxononanoate aminotransferase (rxn02312_c0), EC 2.6.1.62
   8-Amino-7-oxononanoate + S-Adenosyl-L-methionine ⇌ 7-8-Diaminononanoate + S-Adenosyl-4-methylthio-2-oxobutanoate  (cytosol)
   Genes: WP_098105709.1

5. 7,8-Diaminononanoate:carbon-dioxide cyclo-ligase (rxn02277_c0), EC 6.3.3.3
   ATP + CO2 + 7-8-Diaminononanoate → Dethiobiotin + ADP + Phosphate + 3 H+  (cytosol)
   Genes: WP_240530101.1

6. RXN-11484 (rxn21864_c0), EC 2.3.1.47
   7-Hydroxy-7-oxoheptanoyl-[acyl-carrier protein] + L-Alanine + H+ → CO2 + 8-Amino-7-oxononanoate + ACP  (cytosol)
   Genes: WP_098105706.1